Pseudomonas_SEED_model (Devlin-Moyer/macaw): Naphthalene degradation
Organism: Pseudomonas putida KT2440
11 reactions and 9 genes.
The model file names no subsystems; reactions are grouped by the subsystem or pathway that their identifiers have in BiGG, VMH, KEGG or MetaCyc, so a group may be only a fragment of its pathway.

- H2O + 2-Hydroxy-3-methylbenzalpyruvate <-> Pyruvate + 3-Methylsalicylaldehyde in the cytosol_0. rxn04722 (EC 4.2.1.-), encoded by PP_3358.
- H2O + 2-Hydroxy-4-hydroxymethylbenzalpyruvate <-> Pyruvate + 4-Hydroxymethylsalicylaldehyde in the cytosol_0. rxn04743 (EC 4.2.1.-), encoded by PP_3358.
- H2O + 2-Hydroxy-3-carboxybenzalpyruvate <-> Pyruvate + 3-Formylsalicylic acid in the cytosol_0. rxn04732 (EC 4.2.1.-), encoded by PP_3358.
- H2O + NAD + 4-Hydroxymethylsalicylaldehyde <-> NADH + 2 H+ + 4-Hydroxymethylsalicylate in the cytosol_0. rxn04744 (EC 1.2.1.-), encoded by PP_1989 or PP_1147.
- H2O + NAD + 3-Methylsalicylaldehyde <-> NADH + 2 H+ + 3-Methylsalicylate in the cytosol_0. rxn04723 (EC 1.2.1.-), encoded by PP_1989 or PP_1147.
- NAD + (2-Naphthyl)methanol <-> NADH + H+ + 2-Naphthaldehyde in the cytosol_0. 2 naphthylmethanol NAD plus oxidoreductase (EC 1.1.1.1), encoded by PP_2650 or PP_3839 or PP_2682 or PP_4760 or PP_2426 or PP_2049.
- H2O + NAD + 2-Naphthaldehyde <-> NADH + 2 H+ + 2-Naphthoic acid in the cytosol_0. rxn04737 (EC 1.2.1.-), encoded by PP_1989 or PP_1147.
- H2O + Naphthyl-2-methylene-succinyl-CoA <-> Naphthyl-2-hydroxymethyl-succinyl CoA in the cytosol_0. rxn04715 (EC 4.2.1.-), encoded by PP_3358.
- H2O + NAD + Salicylaldehyde <-> NADH + 2 H+ + SALC in the cytosol_0. salicylaldehyde:NAD+ oxidoreductase (EC 1.2.1.-, 1.2.1.65), encoded by PP_1147 or PP_1989.
- NAD + 1-Naphthalenemethanol <-> NADH + H+ + 1-Naphthaldehyde in the cytosol_0. 1 hydroxymethylnaphthalene NAD plus oxidoreductase (EC 1.1.1.1), encoded by PP_3839 or PP_2650 or PP_4760 or PP_2682 or PP_2049 or PP_2426.
- H2O + NAD + 1-Naphthaldehyde <-> NADH + 2 H+ + 1-Naphthoic acid in the cytosol_0. rxn04727 (EC 1.2.1.-), encoded by PP_1147 or PP_1989.

Genes: PP_3358, PP_1989, PP_1147, PP_2650, PP_3839, PP_2682, PP_4760, PP_2426, PP_2049